One subsystem of 17522 (SBRG/Pseudomonas_putida_GEMs), a genome-scale metabolic model of an organism or community that the file does not name: 5 reactions and 5 genes.
The model file names no subsystems; reactions are grouped by the subsystem or pathway that their identifiers have in BiGG, VMH, KEGG or MetaCyc, so a group may be only a fragment of its pathway.

1. Maltodextrin glucosidase  dextrin
   Dextrin + 2 H2O => 2 D-Glucose  (cytosol)
   Genes: mdxL [BSU34560]
   MetaNetX MNXR101624

2. D sorbitol dehydrogenase, EC 1.1.99.21
   FAD + D-Sorbitol <=> FADH2 + L Sorbose  (cytosol)
   KEGG R02925; MetaNetX MNXR104476

3. Tartrate decarboxylase, EC 4.1.1.73
   H+ + L-tartrate => CO2 + (R)-Glycerate  (cytosol)
   Genes: ycsA [BSU04000]
   Rhea 13320, 13318; KEGG R01751; MetaNetX MNXR104719

4. Quercetin 2 3 dioxygenase, EC 1.13.11.24
   O2 + Quercetin => 2 Protocatechoylphloroglucinolcarboxylate + Carbon monoxide  (cytosol)
   Genes: 31800_04116 or 12633_02565
   Rhea http://identifiers.org/rhea/15381, http://identifiers.org/rhea/15382

5. 2 dehydro 3 deoxy D gluconate 5 dehydrogenase
   4S 4 6 Dihydroxy 2 5 dioxohexanoate + H+ + NADH => 2-Dehydro-3-deoxy-D-gluconate + NAD+  (cytosol)
   Genes: 31800_02120

Subsystem: Carbohydrates and related molecules